AGORA2 Sarcina nov ERR1203932: Fatty acid synthesis
Organism: Sarcina nov ERR1203932
87 reactions and 8 genes.

1. 3-oxoacyl-[acyl-carrier-protein] synthase (n-C10:0), EC 2.3.1.41
   H+ + Malonyl-[acyl-carrier protein] + Octanoyl-ACP (n-C8:0ACP) -> 3-Oxodecanoyl-[acyl-carrier protein] + acyl carrier protein + CO2  (cytosol)
   Genes: ERR1203932.contigs.RAST.CDS.2211 and ERR1203932.contigs.RAST.CDS.2214

2. 3-oxoacyl-[acyl-carrier-protein] reductase (n-C10:0), EC 1.1.1.100
   3-Oxodecanoyl-[acyl-carrier protein] + H+ + NADPH <-> (R)-3-Hydroxydecanoyl-[acyl-carrier protein] + NADP+  (cytosol)
   Genes: ERR1203932.contigs.RAST.CDS.2040 or ERR1203932.contigs.RAST.CDS.2597 or ERR1203932.contigs.RAST.CDS.2213

3. 10-methyl-undecanoyl-ACPmalonyl-[acyl-carrier-protein] C-acyltransferase (decarboxylating), EC 2.3.1.41
   10-methyl-undecanoyl-ACP + H+ + Malonyl-[acyl-carrier protein] -> 12-methyl-3-oxo-tridecanoyl-ACP + acyl carrier protein + CO2  (cytosol)
   Genes: ERR1203932.contigs.RAST.CDS.2211 and ERR1203932.contigs.RAST.CDS.2214

4. 12-methyl-3-oxo-tridecanoyl-ACPNADP+ oxidoreductase, EC 1.1.1.100
   12-methyl-3-oxo-tridecanoyl-ACP + H+ + NADPH <-> 12-methyl-3-hydroxy-tridecanoyl-ACP + NADP+  (cytosol)
   Genes: ERR1203932.contigs.RAST.CDS.2040 or ERR1203932.contigs.RAST.CDS.2213 or ERR1203932.contigs.RAST.CDS.2597

5. 3-oxoacyl-[acyl-carrier-protein] synthase (n-C12:0), EC 2.3.1.41
   Decanoyl-ACP (n-C10:0ACP) + H+ + Malonyl-[acyl-carrier protein] -> 3-Oxododecanoyl-[acyl-carrier protein] + acyl carrier protein + CO2  (cytosol)
   Genes: ERR1203932.contigs.RAST.CDS.2211 and ERR1203932.contigs.RAST.CDS.2214

6. 3-oxoacyl-[acyl-carrier-protein] reductase (n-C12:0), EC 1.1.1.100
   3-Oxododecanoyl-[acyl-carrier protein] + H+ + NADPH <-> (R)-3-Hydroxydodecanoyl-[acyl-carrier protein] + NADP+  (cytosol)
   Genes: ERR1203932.contigs.RAST.CDS.2213 or ERR1203932.contigs.RAST.CDS.2597 or ERR1203932.contigs.RAST.CDS.2040

7. 12-methyl-tridecanoyl-ACPmalonyl-[acyl-carrier-protein] C-acyltransferase (decarboxylating), EC 2.3.1.41
   12-methyl-tridecanoyl-ACP + H+ + Malonyl-[acyl-carrier protein] -> 14-methyl-3-oxo-pentadecanoyl-ACP + acyl carrier protein + CO2  (cytosol)
   Genes: ERR1203932.contigs.RAST.CDS.2211 and ERR1203932.contigs.RAST.CDS.2214

8. 14-methyl-3-oxo-pentadecanoyl-ACPNADP+ oxidoreductase, EC 1.1.1.100
   14-methyl-3-oxo-pentadecanoyl-ACP + H+ + NADPH <-> 14-methyl-3-hydroxy-pentadecanoyl-ACP + NADP+  (cytosol)
   Genes: ERR1203932.contigs.RAST.CDS.2213 or ERR1203932.contigs.RAST.CDS.2597 or ERR1203932.contigs.RAST.CDS.2040

9. 3-oxoacyl-[acyl-carrier-protein] synthase (n-C14:0), EC 2.3.1.41
   Dodecanoyl-ACP (n-C12:0ACP) + H+ + Malonyl-[acyl-carrier protein] -> 3-Oxotetradecanoyl-[acyl-carrier protein] + acyl carrier protein + CO2  (cytosol)
   Genes: ERR1203932.contigs.RAST.CDS.2211 and ERR1203932.contigs.RAST.CDS.2214

10. 3-oxoacyl-[acyl-carrier-protein] reductase (n-C14:0), EC 1.1.1.100
   3-Oxotetradecanoyl-[acyl-carrier protein] + H+ + NADPH <-> (R)-3-Hydroxytetradecanoyl-[acyl-carrier protein] + NADP+  (cytosol)
   Genes: ERR1203932.contigs.RAST.CDS.2040 or ERR1203932.contigs.RAST.CDS.2597 or ERR1203932.contigs.RAST.CDS.2213

11. 3-oxoacyl-[acyl-carrier-protein] synthase (n-C16:0), EC 2.3.1.41
   H+ + Malonyl-[acyl-carrier protein] + Myristoyl-ACP (n-C14:0ACP) -> 3-Oxohexadecanoyl-[acyl-carrier protein] + acyl carrier protein + CO2  (cytosol)
   Genes: ERR1203932.contigs.RAST.CDS.2211 and ERR1203932.contigs.RAST.CDS.2214

12. 3-oxoacyl-[acyl-carrier-protein] reductase (n-C16:0), EC 1.1.1.100
   3-Oxohexadecanoyl-[acyl-carrier protein] + H+ + NADPH <-> R-3-hydroxypalmitoyl-[acyl-carrier protein] + NADP+  (cytosol)
   Genes: ERR1203932.contigs.RAST.CDS.2597 or ERR1203932.contigs.RAST.CDS.2213 or ERR1203932.contigs.RAST.CDS.2040

13. 3-oxoacyl-[acyl-carrier-protein] synthase (n-C18:0), EC 2.3.1.41
   H+ + Malonyl-[acyl-carrier protein] + Palmitoyl-ACP (n-C16:0ACP) -> 3-Oxooctadecanoyl-[acyl-carrier protein] + acyl carrier protein + CO2  (cytosol)
   Genes: ERR1203932.contigs.RAST.CDS.2211 and ERR1203932.contigs.RAST.CDS.2214

14. 3-oxoacyl-[acyl-carrier-protein] reductase (n-C18:0), EC 1.1.1.100
   3-Oxooctadecanoyl-[acyl-carrier protein] + H+ + NADPH <-> (R)-3-Hydroxyoctadecanoyl-[acyl-carrier protein] + NADP+  (cytosol)
   Genes: ERR1203932.contigs.RAST.CDS.2040 or ERR1203932.contigs.RAST.CDS.2213 or ERR1203932.contigs.RAST.CDS.2597

15. 2-methylpropionyl-ACPmalonyl-[acyl-carrier-protein] C-acyltransferase (decarboxylating), EC 2.3.1.41
   2-methylpropionyl-ACP,isobutyryl-ACP + H+ + Malonyl-[acyl-carrier protein] -> 4-methyl-3-oxo-pentanoyl-ACP + acyl carrier protein + CO2  (cytosol)
   Genes: ERR1203932.contigs.RAST.CDS.2211 and ERR1203932.contigs.RAST.CDS.2214

16. 4-methyl-3-oxo-pentanoyl-ACPNADP+ oxidoreductase, EC 1.1.1.100
   4-methyl-3-oxo-pentanoyl-ACP + H+ + NADPH <-> 4-methyl-3-hydroxy-pentanoyl-ACP + NADP+  (cytosol)
   Genes: ERR1203932.contigs.RAST.CDS.2040 or ERR1203932.contigs.RAST.CDS.2597 or ERR1203932.contigs.RAST.CDS.2213

17. 3-methylbutanoyl-ACPmalonyl-[acyl-carrier-protein] C-acyltransferase (decarboxylating), EC 2.3.1.41
   3-methylbutanoyl-ACP,isovaleryl-ACP + H+ + Malonyl-[acyl-carrier protein] -> 5-methyl-3-oxo-hexanoyl-ACP + acyl carrier protein + CO2  (cytosol)
   Genes: ERR1203932.contigs.RAST.CDS.2211 and ERR1203932.contigs.RAST.CDS.2214

18. 5-methyl-3-oxo-hexanoyl-ACPNADP+ oxidoreductase, EC 1.1.1.100
   5-methyl-3-oxo-hexanoyl-ACP + H+ + NADPH <-> 5-methyl-3-hydroxy-hexanoyl-ACP + NADP+  (cytosol)
   Genes: ERR1203932.contigs.RAST.CDS.2597 or ERR1203932.contigs.RAST.CDS.2213 or ERR1203932.contigs.RAST.CDS.2040

19. 5-methyl-3-hydroxy-hexanoyl-ACP hydro-lyase, EC 4.2.1.59
   5-methyl-3-hydroxy-hexanoyl-ACP -> 5-methyl-trans-hex-2-enoyl-ACP + H2O  (cytosol)

20. 5mthex2eACP[c][e]:nad[c]P+ oxidoreductase (A-specific), EC 1.3.1.10
   5-methyl-trans-hex-2-enoyl-ACP + H+ + NADPH -> 5-methyl-hexanoyl-ACP + NADP+  (cytosol)

21. 5-methyl-hexanoyl-ACPmalonyl-[acyl-carrier-protein] C-acyltransferase (decarboxylating), EC 2.3.1.41
   5-methyl-hexanoyl-ACP + H+ + Malonyl-[acyl-carrier protein] -> 7-methyl-3-oxo-octanoyl-ACP + acyl carrier protein + CO2  (cytosol)
   Genes: ERR1203932.contigs.RAST.CDS.2211 and ERR1203932.contigs.RAST.CDS.2214

22. 7-methyl-3-oxo-octanoyl-ACPNADP+ oxidoreductase, EC 1.1.1.100
   7-methyl-3-oxo-octanoyl-ACP + H+ + NADPH <-> 7-methyl-3-hydroxy-octanoyl-ACP + NADP+  (cytosol)
   Genes: ERR1203932.contigs.RAST.CDS.2040 or ERR1203932.contigs.RAST.CDS.2213 or ERR1203932.contigs.RAST.CDS.2597

23. 7-methyl-3-hydroxy-octanoyl-ACP hydro-lyase, EC 4.2.1.59
   7-methyl-3-hydroxy-octanoyl-ACP -> 7-methyl-trans-oct-2-enoyl-ACP + H2O  (cytosol)

24. 7mtoct2eACP[c][e]:nad[c]P+ oxidoreductase (A-specific), EC 1.3.1.10
   7-methyl-trans-oct-2-enoyl-ACP + H+ + NADPH -> 7-methyl-octanoyl-ACP + NADP+  (cytosol)

25. 7-methyl-octanoyl-ACPmalonyl-[acyl-carrier-protein] C-acyltransferase (decarboxylating), EC 2.3.1.41
   7-methyl-octanoyl-ACP + H+ + Malonyl-[acyl-carrier protein] -> 9-methyl-3-oxo-decanoyl-ACP + acyl carrier protein + CO2  (cytosol)
   Genes: ERR1203932.contigs.RAST.CDS.2211 and ERR1203932.contigs.RAST.CDS.2214

26. 9-methyl-3-oxo-decanoyl-ACPNADP+ oxidoreductase, EC 1.1.1.100
   9-methyl-3-oxo-decanoyl-ACP + H+ + NADPH <-> 9-methyl-3-hydroxy-decanoyl-ACP + NADP+  (cytosol)
   Genes: ERR1203932.contigs.RAST.CDS.2040 or ERR1203932.contigs.RAST.CDS.2597 or ERR1203932.contigs.RAST.CDS.2213

27. 9-methyl-3-hydroxy-decanoyl-ACP hydro-lyase, EC 4.2.1.59
   9-methyl-3-hydroxy-decanoyl-ACP -> 9-methyl-trans-dec-2-enoyl-ACP + H2O  (cytosol)

28. 9-methyl-trans-dec-2-enoyl-ACPNAD+ oxidoreductase (A-specific), EC 1.3.1.9
   9-methyl-trans-dec-2-enoyl-ACP + H+ + NADH -> 9-methyl-decanoyl-ACP + NAD+  (cytosol)

29. 9-methyl-decanoyl-ACPmalonyl-[acyl-carrier-protein] C-acyltransferase (decarboxylating), EC 2.3.1.41
   9-methyl-decanoyl-ACP + H+ + Malonyl-[acyl-carrier protein] -> 11-methyl-3-oxo-dodecanoyl-ACP + acyl carrier protein + CO2  (cytosol)
   Genes: ERR1203932.contigs.RAST.CDS.2211 and ERR1203932.contigs.RAST.CDS.2214

30. 11-methyl-3-oxo-dodecanoyl-ACPNADP+ oxidoreductase, EC 1.1.1.100
   11-methyl-3-oxo-dodecanoyl-ACP + H+ + NADPH <-> 11-methyl-3-hydroxy-dodecanoyl-ACP + NADP+  (cytosol)
   Genes: ERR1203932.contigs.RAST.CDS.2597 or ERR1203932.contigs.RAST.CDS.2213 or ERR1203932.contigs.RAST.CDS.2040

31. 11-methyl-3-hydroxy-dodecanoyl-ACP hydro-lyase, EC 4.2.1.59
   11-methyl-3-hydroxy-dodecanoyl-ACP -> 11-methyl-trans-dodec-2-enoyl-ACP + H2O  (cytosol)

32. 11-methyl-trans-dodec-2-enoyl-ACPNAD+ oxidoreductase (A-specific), EC 1.3.1.9
   11-methyl-trans-dodec-2-enoyl-ACP + H+ + NADH -> 11-methyl-dodecanoyl-ACP + NAD+  (cytosol)

33. 11-methyl-dodecanoyl-ACPmalonyl-[acyl-carrier-protein] C-acyltransferase (decarboxylating), EC 2.3.1.41
   11-methyl-dodecanoyl-ACP + H+ + Malonyl-[acyl-carrier protein] -> 13-methyl-3-oxo-tetra-decanoyl-ACP + acyl carrier protein + CO2  (cytosol)
   Genes: ERR1203932.contigs.RAST.CDS.2214 and ERR1203932.contigs.RAST.CDS.2211

34. 13-methyl-3-oxo-tetra-decanoyl-ACPNADP+ oxidoreductase, EC 1.1.1.100
   13-methyl-3-oxo-tetra-decanoyl-ACP + H+ + NADPH <-> 13-methyl-3-hydroxy-tetra-decanoyl-ACP + NADP+  (cytosol)
   Genes: ERR1203932.contigs.RAST.CDS.2040 or ERR1203932.contigs.RAST.CDS.2213 or ERR1203932.contigs.RAST.CDS.2597

35. 13-methyl-3-hydroxy-tetra-decanoyl-ACP hydro-lyase, EC 4.2.1.59
   13-methyl-3-hydroxy-tetra-decanoyl-ACP -> 13-methyl-trans-tetra-dec-2-enoyl-ACP + H2O  (cytosol)

36. 13-methyl-trans-tetra-dec-2-enoyl-ACPNAD+ oxidoreductase (A-specific), EC 1.3.1.9
   13-methyl-trans-tetra-dec-2-enoyl-ACP + H+ + NADH -> 13-methyl-tetra-decanoyl-ACP + NAD+  (cytosol)

37. 13-methyl-tetra-decanoyl-ACPmalonyl-[acyl-carrier-protein] C-acyltransferase (decarboxylating), EC 2.3.1.41
   13-methyl-tetra-decanoyl-ACP + H+ + Malonyl-[acyl-carrier protein] -> 15-methyl-3-oxo-hexa-decanoyl-ACP + acyl carrier protein + CO2  (cytosol)
   Genes: ERR1203932.contigs.RAST.CDS.2211 and ERR1203932.contigs.RAST.CDS.2214

38. 15-methyl-3-oxo-hexa-decanoyl-ACPNADP+ oxidoreductase, EC 1.1.1.100
   15-methyl-3-oxo-hexa-decanoyl-ACP + H+ + NADPH <-> 15-methyl-3-hydroxy-hexa-decanoyl-ACP + NADP+  (cytosol)
   Genes: ERR1203932.contigs.RAST.CDS.2040 or ERR1203932.contigs.RAST.CDS.2597 or ERR1203932.contigs.RAST.CDS.2213

39. 15-methyl-3-hydroxy-hexa-decanoyl-ACP hydro-lyase, EC 4.2.1.59
   15-methyl-3-hydroxy-hexa-decanoyl-ACP -> 15-methyl-trans-hexa-dec-2-enoyl-ACP + H2O  (cytosol)

40. 15mtpalm2eACP[c][e]:nad[c]P+ oxidoreductase (A-specific), EC 1.3.1.10
   15-methyl-trans-hexa-dec-2-enoyl-ACP + H+ + NADPH -> 15-methyl-hexa-decanoyl-ACP + NADP+  (cytosol)

41. 4-methyl-3-oxo-hexanoyl-ACPmalonyl-[acyl-carrier-protein] C-acyltransferase (decarboxylating), EC 2.3.1.41
   2-methylbutanoyl-ACP,2-methylbutyryl-ACP + H+ + Malonyl-[acyl-carrier protein] -> 4-methyl-3-oxo-hexanoyl-ACP + acyl carrier protein + CO2  (cytosol)
   Genes: ERR1203932.contigs.RAST.CDS.2214 and ERR1203932.contigs.RAST.CDS.2211

42. 4-methyl-3-oxo-hexanoyl-ACPNADP+ oxidoreductase, EC 1.1.1.100
   4-methyl-3-oxo-hexanoyl-ACP + H+ + NADPH <-> 4-methyl-3-hydroxy-hexanoyl-ACP + NADP+  (cytosol)
   Genes: ERR1203932.contigs.RAST.CDS.2213 or ERR1203932.contigs.RAST.CDS.2597 or ERR1203932.contigs.RAST.CDS.2040

43. 4-methyl-3-hydroxy-hexanoyl-ACP hydro-lyase, EC 4.2.1.59
   4-methyl-3-hydroxy-hexanoyl-ACP -> 4-methyl-trans-hex-2-enoyl-ACP + H2O  (cytosol)

44. 4mthex2eACP[c][e]:nad[c]P+ oxidoreductase (A-specific), EC 1.3.1.10
   4-methyl-trans-hex-2-enoyl-ACP + H+ + NADPH -> 4-methyl-hexanoyl-ACP + NADP+  (cytosol)

45. 4-methyl-hexanoyl-ACPmalonyl-[acyl-carrier-protein] C-acyltransferase (decarboxylating), EC 2.3.1.41
   4-methyl-hexanoyl-ACP + H+ + Malonyl-[acyl-carrier protein] -> 6-methyl-3-oxo-octanoyl-ACP + acyl carrier protein + CO2  (cytosol)
   Genes: ERR1203932.contigs.RAST.CDS.2214 and ERR1203932.contigs.RAST.CDS.2211

46. 6-methyl-3-oxo-octanoyl-ACPNADP+ oxidoreductase, EC 1.1.1.100
   6-methyl-3-oxo-octanoyl-ACP + H+ + NADPH <-> 6-methyl-3-hydroxy-octanoyl-ACP + NADP+  (cytosol)
   Genes: ERR1203932.contigs.RAST.CDS.2213 or ERR1203932.contigs.RAST.CDS.2597 or ERR1203932.contigs.RAST.CDS.2040

47. 6-methyl-3-hydroxy-octanoyl-ACP hydro-lyase, EC 4.2.1.59
   6-methyl-3-hydroxy-octanoyl-ACP -> 6-methyl-trans-oct-2-enoyl-ACP + H2O  (cytosol)

48. 6-methyl-trans-oct-2-enoyl-ACPNAD+ oxidoreductase (A-specific), EC 1.3.1.9
   6-methyl-trans-oct-2-enoyl-ACP + H+ + NADH -> 6-methyl-octanoyl-ACP + NAD+  (cytosol)

49. 6-methyl-octanoyl-ACPmalonyl-[acyl-carrier-protein] C-acyltransferase (decarboxylating), EC 2.3.1.41
   6-methyl-octanoyl-ACP + H+ + Malonyl-[acyl-carrier protein] -> 8-methyl-3-oxo-decanoyl-ACP + acyl carrier protein + CO2  (cytosol)
   Genes: ERR1203932.contigs.RAST.CDS.2214 and ERR1203932.contigs.RAST.CDS.2211

50. 8-methyl-3-oxo-decanoyl-ACPNADP+ oxidoreductase, EC 1.1.1.100
   8-methyl-3-oxo-decanoyl-ACP + H+ + NADPH <-> 8-methyl-3-hydroxy-decanoyl-ACP + NADP+  (cytosol)
   Genes: ERR1203932.contigs.RAST.CDS.2597 or ERR1203932.contigs.RAST.CDS.2213 or ERR1203932.contigs.RAST.CDS.2040

51. 8-methyl-3-hydroxy-decanoyl-ACP hydro-lyase, EC 4.2.1.59
   8-methyl-3-hydroxy-decanoyl-ACP -> 8-methyl-trans-dec-2-enoyl-ACP + H2O  (cytosol)

52. 8-methyl-trans-dec-2-enoyl-ACPNAD+ oxidoreductase (A-specific), EC 1.3.1.9
   8-methyl-trans-dec-2-enoyl-ACP + H+ + NADH -> 8-methyl-decanoyl-ACP + NAD+  (cytosol)

53. 8-methyl-decanoyl-ACPmalonyl-[acyl-carrier-protein] C-acyltransferase (decarboxylating), EC 2.3.1.41
   8-methyl-decanoyl-ACP + H+ + Malonyl-[acyl-carrier protein] -> 10-methyl-3-oxo-dodecanoyl-ACP + acyl carrier protein + CO2  (cytosol)
   Genes: ERR1203932.contigs.RAST.CDS.2214 and ERR1203932.contigs.RAST.CDS.2211

54. 10-methyl-3-oxo-dodecanoyl-ACPNADP+ oxidoreductase, EC 1.1.1.100
   10-methyl-3-oxo-dodecanoyl-ACP + H+ + NADPH <-> 10-methyl-3-hydroxy-dodecanoyl-ACP + NADP+  (cytosol)
   Genes: ERR1203932.contigs.RAST.CDS.2597 or ERR1203932.contigs.RAST.CDS.2213 or ERR1203932.contigs.RAST.CDS.2040

55. 10-methyl-3-hydroxy-dodecanoyl-ACP hydro-lyase, EC 4.2.1.59
   10-methyl-3-hydroxy-dodecanoyl-ACP -> 10-methyl-trans-dodec-2-enoyl-ACP + H2O  (cytosol)

56. 10mtddec2eACP[c][e]:nad[c]P+ oxidoreductase (A-specific), EC 1.3.1.10
   10-methyl-trans-dodec-2-enoyl-ACP + H+ + NADPH -> 10-methyl-dodecanoyl-ACP + NADP+  (cytosol)

57. 10-methyl-dodecanoyl-ACPmalonyl-[acyl-carrier-protein] C-acyltransferase (decarboxylating), EC 2.3.1.41
   10-methyl-dodecanoyl-ACP + H+ + Malonyl-[acyl-carrier protein] -> 12-methyl-3-oxo-tetra-decanoyl-ACP + acyl carrier protein + CO2  (cytosol)
   Genes: ERR1203932.contigs.RAST.CDS.2214 and ERR1203932.contigs.RAST.CDS.2211

58. 12-methyl-3-oxo-tetra-decanoyl-ACPNADP+ oxidoreductase, EC 1.1.1.100
   12-methyl-3-oxo-tetra-decanoyl-ACP + H+ + NADPH <-> 12-methyl-3-hydroxy-tetra-decanoyl-ACP + NADP+  (cytosol)
   Genes: ERR1203932.contigs.RAST.CDS.2597 or ERR1203932.contigs.RAST.CDS.2213 or ERR1203932.contigs.RAST.CDS.2040

59. 12-methyl-3-hydroxy-tetra-decanoyl-ACP hydro-lyase, EC 4.2.1.59
   12-methyl-3-hydroxy-tetra-decanoyl-ACP -> 12-methyl-trans-tetra-dec-2-enoyl-ACP + H2O  (cytosol)

60. 12-methyl-trans-tetra-dec-2-enoyl-ACPNAD+ oxidoreductase (A-specific), EC 1.3.1.9
   12-methyl-trans-tetra-dec-2-enoyl-ACP + H+ + NADH -> 12-methyl-tetra-decanoyl-ACP + NAD+  (cytosol)

61. 12-methyl-tetra-decanoyl-ACPmalonyl-[acyl-carrier-protein] C-acyltransferase (decarboxylating), EC 2.3.1.41
   12-methyl-tetra-decanoyl-ACP + H+ + Malonyl-[acyl-carrier protein] -> 14-methyl-3-oxo-hexa-decanoyl-ACP + acyl carrier protein + CO2  (cytosol)
   Genes: ERR1203932.contigs.RAST.CDS.2211 and ERR1203932.contigs.RAST.CDS.2214

62. 14-methyl-3-oxo-hexa-decanoyl-ACPNADP+ oxidoreductase, EC 1.1.1.100
   14-methyl-3-oxo-hexa-decanoyl-ACP + H+ + NADPH <-> 14-methyl-3-hydroxy-hexa-decanoyl-ACP + NADP+  (cytosol)
   Genes: ERR1203932.contigs.RAST.CDS.2213 or ERR1203932.contigs.RAST.CDS.2597 or ERR1203932.contigs.RAST.CDS.2040

63. 14-methyl-3-hydroxy-hexa-decanoyl-ACP hydro-lyase, EC 4.2.1.59
   14-methyl-3-hydroxy-hexa-decanoyl-ACP -> 14-methyl-trans-hexa-dec-2-enoyl-ACP + H2O  (cytosol)

64. 14mtpalm2eACP[c][e]:nad[c]P+ oxidoreductase (A-specific), EC 1.3.1.10
   14-methyl-trans-hexa-dec-2-enoyl-ACP + H+ + NADPH -> 14-methyl-hexa-decanoyl-ACP + NADP+  (cytosol)

65. 4-methyl-pentanoyl-ACPmalonyl-[acyl-carrier-protein] C-acyltransferase (decarboxylating), EC 2.3.1.41
   4-methyl-pentanoyl-ACP + H+ + Malonyl-[acyl-carrier protein] -> 6-methyl-3-oxo-heptanoyl-ACP + acyl carrier protein + CO2  (cytosol)
   Genes: ERR1203932.contigs.RAST.CDS.2214 and ERR1203932.contigs.RAST.CDS.2211

66. 6-methyl-3-oxo-heptanoyl-ACPNADP+ oxidoreductase, EC 1.1.1.100
   6-methyl-3-oxo-heptanoyl-ACP + H+ + NADPH <-> 6-methyl-3-hydroxy-heptanoyl-ACP + NADP+  (cytosol)
   Genes: ERR1203932.contigs.RAST.CDS.2040 or ERR1203932.contigs.RAST.CDS.2213 or ERR1203932.contigs.RAST.CDS.2597

67. 3-oxoacyl-[acyl-carrier-protein] synthase (n-C6:0), EC 2.3.1.41
   Butyryl-ACP (n-C4:0ACP) + H+ + Malonyl-[acyl-carrier protein] -> 3-Oxohexanoyl-[acyl-carrier protein] + acyl carrier protein + CO2  (cytosol)
   Genes: ERR1203932.contigs.RAST.CDS.2214 and ERR1203932.contigs.RAST.CDS.2211

68. 3-oxoacyl-[acyl-carrier-protein] reductase (n-C6:0), EC 1.1.1.100
   3-Oxohexanoyl-[acyl-carrier protein] + H+ + NADPH <-> (R)-3-Hydroxyhexanoyl-[acyl-carrier protein] + NADP+  (cytosol)
   Genes: ERR1203932.contigs.RAST.CDS.2597 or ERR1203932.contigs.RAST.CDS.2213 or ERR1203932.contigs.RAST.CDS.2040

69. 6-methyl-heptanoyl-ACPmalonyl-[acyl-carrier-protein] C-acyltransferase (decarboxylating), EC 2.3.1.41
   6-methyl-heptanoyl-ACP + H+ + Malonyl-[acyl-carrier protein] -> 8-methyl-3-oxo-nonanoyl-ACP + acyl carrier protein + CO2  (cytosol)
   Genes: ERR1203932.contigs.RAST.CDS.2211 and ERR1203932.contigs.RAST.CDS.2214

70. 8-methyl-3-oxo-nonanoyl-ACPNADP+ oxidoreductase, EC 1.1.1.100
   8-methyl-3-oxo-nonanoyl-ACP + H+ + NADPH <-> 8-methyl-3-hydroxy-nonanoyl-ACP + NADP+  (cytosol)
   Genes: ERR1203932.contigs.RAST.CDS.2213 or ERR1203932.contigs.RAST.CDS.2597 or ERR1203932.contigs.RAST.CDS.2040

71. 3-oxoacyl-[acyl-carrier-protein] synthase (n-C8:0), EC 2.3.1.41
   H+ + Hexanoyl-ACP (n-C6:0ACP) + Malonyl-[acyl-carrier protein] -> 3-Oxooctanoyl-[acyl-carrier protein] + acyl carrier protein + CO2  (cytosol)
   Genes: ERR1203932.contigs.RAST.CDS.2211 and ERR1203932.contigs.RAST.CDS.2214

72. 3-oxoacyl-[acyl-carrier-protein] reductase (n-C8:0), EC 1.1.1.100
   3-Oxooctanoyl-[acyl-carrier protein] + H+ + NADPH <-> (R)-3-Hydroxyoctanoyl-[acyl-carrier protein] + NADP+  (cytosol)
   Genes: ERR1203932.contigs.RAST.CDS.2597 or ERR1203932.contigs.RAST.CDS.2213 or ERR1203932.contigs.RAST.CDS.2040

73. 8-methyl-nonanoyl-ACPmalonyl-[acyl-carrier-protein] C-acyltransferase (decarboxylating), EC 2.3.1.41
   8-methyl-nonanoyl-ACP + H+ + Malonyl-[acyl-carrier protein] -> 10-methyl-3-oxo-undecanoyl-ACP + acyl carrier protein + CO2  (cytosol)
   Genes: ERR1203932.contigs.RAST.CDS.2211 and ERR1203932.contigs.RAST.CDS.2214

74. 10-methyl-3-oxo-undecanoyl-ACPNADP+ oxidoreductase, EC 1.1.1.100
   10-methyl-3-oxo-undecanoyl-ACP + H+ + NADPH <-> 10-methyl-3-hydroxy-undecanoyl-ACP + NADP+  (cytosol)
   Genes: ERR1203932.contigs.RAST.CDS.2597 or ERR1203932.contigs.RAST.CDS.2213 or ERR1203932.contigs.RAST.CDS.2040

75. 3-hydroxyacyl-CoA ((R)-3-hydroxybutanoyl-CoA), EC 4.2.1.55
   (R)-3-hydroxybutanoyl-CoA(4-) <-> crotonoyl-CoA(4-) + H2O  (cytosol)
   Genes: ERR1203932.contigs.RAST.CDS.1041 or ERR1203932.contigs.RAST.CDS.232

76. 3-hydroxyacyl-CoA dehydrogenase (acetoacetyl-CoA), EC 1.1.1.35
   Acetoacetyl-CoA + H+ + NADH <-> (S)-3-hydroxybutanoyl-CoA(4-) + NAD+  (cytosol)
   Genes: unknown gene and ERR1203932.contigs.RAST.CDS.1037

77. 3-hydroxyacyl-CoA dehydrogenase (3-oxohexanoyl-CoA), EC 1.1.1.35
   3-Oxohexanoyl-CoA + H+ + NADH <-> (S)-3-Hydroxyhexanoyl-CoA + NAD+  (cytosol)
   Genes: unknown gene and ERR1203932.contigs.RAST.CDS.1037

78. 3-hydroxyacyl-CoA dehydrogenase (3-oxooctanoyl-CoA), EC 1.1.1.35
   3-Oxooctanoyl-CoA + H+ + NADH <-> (S)-3-Hydroxyoctanoyl-CoA + NAD+  (cytosol)
   Genes: unknown gene and ERR1203932.contigs.RAST.CDS.1037

79. 3-hydroxyacyl-CoA dehydrogenase (3-oxodecanoyl-CoA), EC 1.1.1.35
   3-Oxodecanoyl-CoA + H+ + NADH <-> (S)-3-Hydroxydecanoyl-CoA + NAD+  (cytosol)
   Genes: ERR1203932.contigs.RAST.CDS.1037 and unknown gene

80. 3-hydroxyacyl-CoA dehydrogenase (3-oxododecanoyl-CoA), EC 1.1.1.35
   3-Oxododecanoyl-CoA + H+ + NADH <-> (S)-3-Hydroxydodecanoyl-CoA + NAD+  (cytosol)
   Genes: unknown gene and ERR1203932.contigs.RAST.CDS.1037

81. 3-hydroxyacyl-CoA dehydrogenase (3-oxotetradecanoyl-CoA), EC 1.1.1.35
   3-Oxotetradecanoyl-CoA + H+ + NADH <-> (S)-3-Hydroxytetradecanoyl-CoA + NAD+  (cytosol)
   Genes: unknown gene and ERR1203932.contigs.RAST.CDS.1037

82. 3-hydroxyacyl-CoA dehydrogenase (3-oxohexadecanoyl-CoA), EC 1.1.1.35
   3-oxopalmitoyl-CoA(4-) + H+ + NADH <-> (S)-3-Hydroxyhexadecanoyl-CoA + NAD+  (cytosol)
   Genes: ERR1203932.contigs.RAST.CDS.1037 and unknown gene

83. 3-hydroxyacyl-CoA dehydrogenase (2-Methylacetoacetyl-CoA), EC 1.1.1.35
   (2S,3S)-3-hydroxy-2-methylbutanoyl-CoA(4-) + NAD+ <-> 2-methylacetoacetyl-CoA(4-) + H+ + NADH  (cytosol)
   Genes: unknown gene and ERR1203932.contigs.RAST.CDS.1037

84. 3-hydroxyadipyl-CoA dehydrogenase (NADH), EC 1.1.1.35
   (3S)-3-Hydroxyadipyl-CoA + NAD+ -> H+ + NADH + 3-Oxoadipyl-CoA  (cytosol)
   Genes: unknown gene and ERR1203932.contigs.RAST.CDS.1037

85. beta-ketoacyl-ACP synthase, EC 2.3.1.41
   Acetyl-ACP + H+ + Malonyl-[acyl-carrier protein] -> acyl carrier protein + Acetoacetyl-ACP + CO2  (cytosol)
   Genes: ERR1203932.contigs.RAST.CDS.2211 and ERR1203932.contigs.RAST.CDS.2214

86. 3-oxoacyl-[acyl-carrier-protein] reductase (n-C4:0), EC 1.1.1.100
   Acetoacetyl-ACP + H+ + NADPH <-> (3R)-3-Hydroxyacyl-[acyl-carrier protein] + NADP+  (cytosol)
   Genes: ERR1203932.contigs.RAST.CDS.2040 or ERR1203932.contigs.RAST.CDS.2213 or ERR1203932.contigs.RAST.CDS.2597

87. Fatty acid biosynthesis (n-C18:0)
   Acetoacetyl-ACP + 23 H+ + 7 Malonyl-[acyl-carrier protein] + 16 NADPH -> 7 acyl carrier protein + 7 CO2 + 8 H2O + 16 NADP+ + Octadecanoyl-ACP (n-C18:0ACP)  (cytosol)